699036.5 (emmamglass/PATHGENN): Starch and sucrose metabolism
Organism: Clostridioides difficile CF5
17 reactions and 38 genes.
The model file names no subsystems; reactions are grouped by the subsystem or pathway that their identifiers have in BiGG, VMH, KEGG or MetaCyc, so a group may be only a fragment of its pathway.
Identifiers like now:GBF35_11770 are KEGG genes, often of other species, which seem to stand in for this genome's matching genes.

reaction | equation | compartment | EC | gene rule | PMID
D-Glucoside glucohydrolase | D-Glucoside + H2O ⇌ ROH + D-Glucose | cytosol | 3.2.1.21 | now:GBF35_11770 or noa:BKM31_32915 | -
Cellobiose Glucohydrolase | CELB + H2O ⇌ 2 beta-D-Glucose | cytosol | 3.2.1.21 | now:GBF35_11770 or noa:BKM31_32915 | -
R06088 | H2O + Sucrose ⇌ FRUCTOSE + ALPHA-D-GLUCOSE | cytosol | 3.2.1.20, 3.2.1.26, 3.2.1.48 | bif:N288_07385 or cdc:CD196_0424 or cdf:CD630_18050 | -
Maltose-6'-phosphate 6-phosphoglucohydrolase | maltose-6-phosphate + H2O ⇌ ALPHA-D-GLUCOSE + 6-O-phosphonato-alpha-D-glucopyranose | cytosol | 3.2.1.122 | cdf:CD630_13380 or elp:P12B_c3817 or cdf:CD630_08640 or cdf:CD630_25090 or cdf:CD630_30600 | -
Alpha,Alpha-Trehalose-6-Phosphate Phosphoglucohydrolase | Trehalose 6-phosphate + H2O ⇌ ALPHA-D-GLUCOSE + 6-O-phosphonato-alpha-D-glucopyranose | cytosol | 3.2.1.122 | cdf:CD630_13380 or elp:P12B_c3817 or cdf:CD630_30910 or cdf:CD630_08640 or cdf:CD630_25090 or cdf:CD630_30600 | -
maltose glucohydrolase | Maltose + H2O ⇌ 2 ALPHA-D-GLUCOSE | cytosol | 3.2.1.20 | bif:N288_07385 or cdc:CD196_0424 | -
Maltose:phosphate 1-beta-D-glucosyltransferase | beta-D-Glucose 1-phosphate + ALPHA-D-GLUCOSE → Phosphate + Maltose | cytosol | 2.4.1.8 | cdf:CD630_21880 | -
Protein-N(pai)-phosphohistidine:sugar N(pai)-phosphotransferase | Maltose + Protein N-pros-phosphohistidine ⇌ maltose-6-phosphate + Protein histidine | cytosol | 2.7.1.69 | cdf:CD630_13360 or cdf:CD630_31030 or pdc:CDIF630_03341 or cdf:CD630_30300 or cdf:CD630_25100 or cdf:CD630_30610 or cdc:CD196_2357 or cdf:CD630_30270 | -
rxn11965 | TRHL + Protein N-pros-phosphohistidine ⇌ Trehalose 6-phosphate + Protein histidine | cytosol | 2.7.1.69 | cpat:CLPA_c03700 or cdf:CD630_31030 or pdc:CDIF630_03341 or cdc:CD196_2357 or cdf:CD630_30270 | -
R06212 | Sucrose + Protein N-pros-phosphohistidine ⇌ 6-Phosphosucrose + Protein histidine | cytosol | 2.7.1.69 | cac:CA_C0423 or ceu:A7L45_02215 or arf:AR1Y2_1023 or cck:Ccar_06595 or rum:CK1_30570 or lack:FLP15_11705 or cdc:CD196_0425 | -
Beta-Fructofuranosidase | H2O + 6-Phosphosucrose ⇌ D-glucose-6-phosphate + D-Fructose | cytosol | 3.2.1.26 | cdf:CD630_18050 | -
Sucrose:Phosphate Alpha-D-Glucosyltransferase | Phosphate + Sucrose ⇌ D-Fructose + Glucose-1-phosphate | cytosol | 2.4.1.7 | dori:FH5T_18340 | -
1,4-alpha-D-Glucan:orthophosphate alpha-D-glucosyltransferase | Amylose + Glucose-1-phosphate ⇌ Starch + Phosphate | cytosol | 2.4.1.1 | pdc:CDIF630_01005 or theu:HPC62_18380 | -
Adenosine Diphosphate Glucose Pyrophosphorylase | ATP + Glucose-1-phosphate → ADPglucose + PPi | cytosol | 2.7.7.27 | cdf:CD630_08820 or cdc:CD196_0833 | -
Alpha,Alpha-Trehalose:Orthophosphate Beta-D-Glucosyltransferase | beta-D-Glucose 1-phosphate + ALPHA-D-GLUCOSE → Phosphate + TRHL | cytosol | 2.4.1.64 | cdc:CD196_2926 | -
Hexokinase | ATP + FRUCTOSE ⇌ ADP + H+ + 6-O-phosphonato-beta-D-fructofuranose | cytosol | 2.7.1.1, 2.7.1.4 | cdf:CD630_18060 | -
beta-D-Glucose 1-phosphate 1,6-phosphomutase | beta-D-Glucose 1-phosphate ⇌ beta-D-Glucose 6-phosphate | cytosol | 5.4.2.6 | cdf:CD630_31280 or cbe:Cbei_1772 or cdf:CD630_21890 | -

Genes: cdf:CD630_13380, elp:P12B_c3817, cdf:CD630_08640, cdf:CD630_25090, cdf:CD630_30600, cdf:CD630_30910, now:GBF35_11770, noa:BKM31_32915, cpat:CLPA_c03700, cdf:CD630_31030, pdc:CDIF630_03341, cdc:CD196_2357, cdf:CD630_30270, bif:N288_07385, cdc:CD196_0424, cdf:CD630_18050, cdf:CD630_21880, cac:CA_C0423, ceu:A7L45_02215, arf:AR1Y2_1023, cck:Ccar_06595, rum:CK1_30570, lack:FLP15_11705, cdc:CD196_0425, cdf:CD630_13360, cdf:CD630_30300, cdf:CD630_25100, cdf:CD630_30610, pdc:CDIF630_01005, theu:HPC62_18380, cdf:CD630_31280, cbe:Cbei_1772, cdf:CD630_21890, cdf:CD630_18060, cdf:CD630_08820, cdc:CD196_0833, dori:FH5T_18340, cdc:CD196_2926